Lactobacillus_reuteri_MM4_1A_ (opencobra/cobratoolbox): Pyrimidine catabolism
Organism: Limosilactobacillus reuteri MM4-1A
13 reactions and 6 genes.

1. Cytosine deaminase (CSND), EC 3.5.4.1
   H2O + H+ + cytosine => Ammonium + uracil  (cytosol)
   Genes: 548485.3.peg.1831

2. dihydrouracil dehydrogenase (NADP) (DURAD), EC 1.3.1.2
   NADP+ + 5,6-dihydrouracil <=> H+ + NADPH + uracil  (cytosol)
   Genes: 548485.3.peg.1559

3. pyrimidine-nucleoside phosphorylase (uracil) (PYNP2r), EC 2.4.2.2, 2.4.2.3
   phosphate + Uridine <=> uracil + alpha-D-Ribose 1-phosphate  (cytosol)
   Genes: 548485.3.peg.36

4. pyrimidine nucleoside phosphorylase cytosine (PYNP1r)
   cytosine + alpha-D-Ribose 1-phosphate <=> phosphate + Cytidine  (cytosol)
   Genes: 548485.3.peg.36

5. dCMP deaminase (DCMPDA), EC 3.5.4.12
   H2O + H+ + dCMP <=> Ammonium + dUMP  (cytosol)
   Genes: 548485.3.peg.1038

6. 5'-nucleotidase (dUMP) (NTD1), EC 3.1.3.5, 3.1.3.89
   H2O + dUMP => phosphate + Deoxyuridine  (cytosol)
   Genes: 548485.3.peg.964

7. dihydrothymin dehydrogenase (NADP) (DURAD2), EC 1.3.1.2
   NADP+ + 5,6-dihydrothymine <=> H+ + NADPH + Thymine  (cytosol)
   Genes: 548485.3.peg.1559

8. dUTP diphosphatase (DUTPDP), EC 3.6.1.-, 3.6.1.23, 3.6.1.9
   H2O + dUTP => H+ + Diphosphate + dUMP  (cytosol)
   Genes: 548485.3.peg.1716

9. 5-Methylcytosine aminohydrolase (MCSNAH1r)
   H2O + H+ + 5-Methylcytosine => Ammonium + Thymine  (cytosol)
   Genes: 548485.3.peg.1831

10. 5'-nucleotidase (UMP) (NTD2), EC 3.1.3.5
   H2O + UMP => phosphate + Uridine  (cytosol)
   Genes: 548485.3.peg.964

11. 5'-nucleotidase (dCMP) (NTD3), EC 3.1.3.5, 3.1.3.89
   H2O + dCMP => phosphate + Deoxycytidine  (cytosol)
   Genes: 548485.3.peg.964

12. 5'-nucleotidase (CMP) (NTD4), EC 3.1.3.5, 3.1.3.91
   H2O + CMP => phosphate + Cytidine  (cytosol)
   Genes: 548485.3.peg.964

13. 5'-nucleotidase (dTMP) (NTD5), EC 3.1.3.35, 3.1.3.5, 3.1.3.89
   H2O + dTMP => phosphate + Thymidine  (cytosol)
   Genes: 548485.3.peg.964

Genes: 548485.3.peg.1831, 548485.3.peg.1038, 548485.3.peg.1559, 548485.3.peg.1716, 548485.3.peg.964, 548485.3.peg.36